One subsystem of 1496.6058.PATRIC.KEGGprot.bhi (csbl/cdifficile_diet_interactions), a genome-scale metabolic model of an organism or community that the file does not name: 14 reactions and 14 genes.
The model file names no subsystems; reactions are grouped by the subsystem or pathway that their identifiers have in BiGG, VMH, KEGG or MetaCyc, so a group may be only a fragment of its pathway.
Gene identifiers with a prefix, such as cdf:CD630_00480, appear to be sequence matches in KEGG and can belong to other species.

- 2-C-methyl-D-erythritol2-4-cyclodiphosphate + CMP -> 2-phospho-4--cytidine5-diphospho-2-C-methyl-D-erythritol in the cytosol. 2-C-methyl-D-erythritol 2,4-cyclodiphosphate synthase (EC 4.6.1.12), encoded by cdf:CD630_00480.
- 4--cytidine5-diphospho-2-C-methyl-D-erythritol + ATP <-> ADP + H+ + 2-phospho-4--cytidine5-diphospho-2-C-methyl-D-erythritol in the cytosol. Cdp-Me Kinase (EC 2.7.1.148), encoded by cdf:CD630_35660.
- 2-C-methyl-D-erythritol4-phosphate + NADP <-> 1-deoxy-D-xylulose5-phosphate + NADPH + H+ in the cytosol. 1-Deoxy-D-xylulose-5-phosphate isomeroreductase (EC 1.1.1.267), encoded by cdc:CD196_1994 or psim:KR76_10670.
- 2 H+ + 2-C-methyl-D-erythritol2-4-cyclodiphosphate + 2 Reducedferredoxin <-> H2O + 1-Hydroxy-2-methyl-2-butenyl 4-diphosphate + 2 Oxidizedferredoxin in the cytosol. (E)-4-hydroxy-3-methylbut-2-en-1-yl-diphosphate:oxidized ferredoxin (EC 1.17.7.1), encoded by cdf:CD630_21280.
- 1-Hydroxy-2-methyl-2-butenyl 4-diphosphate + NADH + H+ -> H2O + NAD + DMAPP in the cytosol. (E)-4-hydroxy-3-methylbut-2-en-1-yl diphosphate reductase (EC 1.17.1.2), encoded by tfr:BR63_04245 or sth:STH1670 or cdf:CD630_18180.
- DMAPP + Isopentenyldiphosphate -> PPi + H+ + Geranyldiphosphate in the cytosol. (2E,6E)-farnesyl diphosphate synthetase (EC 2.5.1.1), encoded by cdf:CD630_12050.
- Geranyldiphosphate + Isopentenyldiphosphate -> PPi + H+ + Farnesyldiphosphate in the cytosol. (2E,6E)-farnesyl diphosphate synthase (EC 2.5.1.10), encoded by cdf:CD630_12050.
- 4 Isopentenyldiphosphate + Farnesyldiphosphate -> all-trans-Heptaprenyl diphosphate + 4 PPi + 4 H+ in the cytosol. Heppp Synthase (EC 2.5.1.30), encoded by sth:STH903 or cdf:CD630_32720.
- Isopentenyldiphosphate + Farnesyldiphosphate -> Geranylgeranyl diphosphate + PPi + H+ in the cytosol. Trans,Trans-Farnesyl-Diphosphate:Isopentenyl-Diphosphate Farnesyltranstransferase (EC 2.5.1.29), encoded by cdf:CD630_12050.
- Isopentenyldiphosphate <-> DMAPP in the cytosol. Isopentenylpyrophosphate Isomerase (EC 5.3.3.2), encoded by mcol:MCOLE_v1c04920.
- NADPH + H+ + 1-Hydroxy-2-methyl-2-butenyl 4-diphosphate -> H2O + NADP + Isopentenyldiphosphate in the cytosol. (E)-4-hydroxy-3-methylbut-2-en-1-yl diphosphate reductase (EC 1.17.1.2), encoded by tfr:BR63_04245 or sth:STH1670 or cdf:CD630_18180.
- trans,trans,cis-Geranylgeranyl diphosphate + 7 Isopentenyldiphosphate -> Bactoprenyl diphosphate + 7 PPi + 7 H+ in the cytosol. Di-Trans,Poly-Cis-Decaprenyl-Diphosphate:Isopentenyl-Diphosphate (EC 2.5.1.31), encoded by cdf:CD630_21360 or cdf:CD630_27620.
- Isopentenyl phosphate + ATP + H+ <-> ADP + Isopentenyldiphosphate in the cytosol. Isopentenyl Phosphate Kinase (EC 2.7.4.-, 2.7.4.26), no gene assigned.
- 2 NADP + CoA + Mevalonic acid <-> HMG-CoA + 2 NADPH + 2 H+ in the cytosol. (R)-Mevalonate:NADP+ oxidoreductase (CoA acylating) (EC 1.1.1.34), no gene assigned.

Subsystem: Terpenoid backbone biosynthesis